Cofactor and Prosthetic Group Biosynthesis in an organism or community that the file does not name
Subsystem of bin20.mdl (vicru93/Community-scale-metabolic-modelling-in-AD), a genome-scale metabolic model of an organism or community that the file does not name. It holds 7 reactions and 2 genes.
The model file names no subsystems; reactions are grouped by the subsystem or pathway that their identifiers have in BiGG, VMH, KEGG or MetaCyc, so a group may be only a fragment of its pathway.

1. 1-Deoxy-D-xylulose kinase, EC 2.7.1.-
   ATP + 1-Deoxy-D-xylulose → ADP + H+ + 1-deoxy-D-xylulose5-phosphate  (cytosol)
   Genes: bin20_SPAdes_re-assembly_contigs.fa_assembly.RAST.CDS.154_mRNA and bin20_SPAdes_re-assembly_contigs.fa_assembly.RAST.CDS.154

2. 2-octaprenyl-6-methoxyphenol hydroxylase (anaerobic)
   2-Octaprenyl-6-methoxyphenol + 3 H2O + 2 ATP + NAD → 2-Octaprenyl-6-methoxy-1,4-benzoquinol + NADH + 2 ADP + 2 Phosphate + 3 H+  (cytosol)

3. 2C-methyl-D-erythritol 2,4 cyclodiphosphate dehydratase
   NADH + H+ + 2-C-methyl-D-erythritol2-4-cyclodiphosphate → H2O + NAD + 1-Hydroxy-2-methyl-2-butenyl 4-diphosphate  (cytosol)

4. protoporphyrinogen oxidase (anaerobic), EC 1.3.3.4
   ProtoporphyrinogenIX + 3 Fumarate → Protoporphyrin + 3 Succinate  (cytosol)

5. S-adenosylmethione:2-demethylmenaquinone methyltransferase
   S-Adenosyl-L-methionine + 2-Demethylmenaquinone 8 → S-Adenosyl-homocysteine + H+ + Menaquinone 8  (cytosol)

6. 2-Octaprenyl-3-methyl-6-methoxy-1,4-benzoquinol hydroxylase (anaerobic)
   2-Octaprenyl3-methyl-6-methoxy- 1,4-benzoquinol + 3 H2O + 2 ATP + NAD → NADH + 2 ADP + 2 Phosphate + 3 H+ + 2-Octaprenyl-3-methyl-5-hydroxy-6-methoxy-1,4-benzoquinol  (cytosol)

7. 2-Octaprenylphenol hydroxylase (anaerobic)
   2-Octaprenylphenol + 3 H2O + 2 ATP + NAD → 2-Octaprenyl-6-hydroxyphenol + NADH + 2 ADP + 2 Phosphate + 3 H+  (cytosol)

Genes: bin20_SPAdes_re-assembly_contigs.fa_assembly.RAST.CDS.154_mRNA, bin20_SPAdes_re-assembly_contigs.fa_assembly.RAST.CDS.154